EMBL GEMs Bacillus megaterium NBRC 15308 ATCC 14581: Transport, extracellular
Organism: Bacillus megaterium NBRC 15308 ATCC 14581
56 reactions and 65 genes.
The model file names no subsystems; reactions are grouped by the subsystem or pathway that their identifiers have in BiGG, VMH, KEGG or MetaCyc, so a group may be only a fragment of its pathway.

1. 4 aminobutyrate reversible transport in via proton symport (ABUTt2r)
   4-Aminobutanoate [extracellular space] + H+ [extracellular space] <-> 4-Aminobutanoate [cytosol] + H+ [cytosol]
   Genes: EQG57_RS19920 [WP_013084495_1] or EQG57_RS07925 [WP_034653236_1]

2. Acetoacetate transport via proton symport (ACACt2)
   Acetoacetate [extracellular space] + H+ [extracellular space] <-> Acetoacetate [cytosol] + H+ [cytosol]
   Genes: EQG57_RS15085 [WP_034651115_1]

3. Acetaldehyde reversible transport (ACALDt)
   Acetaldehyde [extracellular space] <-> Acetaldehyde [cytosol]
   Genes: none (spontaneous)

4. N-acetylneuraminate proton symport (ACNAMt2)
   N-Acetylneuraminate [extracellular space] + H+ [extracellular space] -> N-Acetylneuraminate [cytosol] + H+ [cytosol]
   Genes: EQG57_RS17840 [WP_013084113_1] or EQG57_RS07890 [WP_034653248_1]

5. 2 oxoglutarate reversible transport via symport (AKGt2r)
   2-Oxoglutarate [extracellular space] + H+ [extracellular space] <-> 2-Oxoglutarate [cytosol] + H+ [cytosol]
   Genes: EQG57_RS02530 [WP_016762910_1] or EQG57_RS27335 [WP_034648188_1]

6. L alanine reversible transport via proton symport (ALAt2r)
   L-Alanine [extracellular space] + H+ [extracellular space] <-> L-Alanine [cytosol] + H+ [cytosol]
   Genes: EQG57_RS04125 [WP_016763120_1] or EQG57_RS09125 [WP_034652933_1] or EQG57_RS01760 [WP_034654734_1]

7. D arabinose reversible transport (ARAB_Dt)
   D Arabinose [extracellular space] <-> D Arabinose [cytosol]

8. L arganine reversible transport via proton symport (ARGt2r)
   L-Arginine [extracellular space] + H+ [extracellular space] -> L-Arginine [cytosol] + H+ [cytosol]
   Genes: EQG57_RS03645 [WP_013081760_1] or bcaP [WP_013084740_1] or EQG57_RS20270 [WP_016765197_1] or EQG57_RS03400 [WP_034654420_1]

9. ARGtiDF (ARGt5r)
   L-Arginine [extracellular space] <-> L-Arginine [cytosol]
   Genes: EQG57_RS15720 [WP_013083735_1]

10. Aspartate transport via proton symport (2 H) (ASPt2_2)
   L-Aspartate [extracellular space] + 2 H+ [extracellular space] -> L-Aspartate [cytosol] + 2 H+ [cytosol]
   Genes: EQG57_RS04265 [WP_013081860_1]

11. Butyrate transport via proton symport, reversible (BUTt2r)
   Butyrate (n-C4:0) [extracellular space] + H+ [extracellular space] <-> Butyrate (n-C4:0) [cytosol] + H+ [cytosol]
   Genes: EQG57_RS15085 [WP_034651115_1]

12. Benzoate transport (diffusion) (BZt)
   Benzoate [extracellular space] <-> Benzoate [cytosol]
   Genes: none (spontaneous)

13. Lysine/Cadaverine antiporter (CADVt)
   1,5-Diaminopentane [cytosol] + H+ [extracellular space] + L-Lysine [extracellular space] -> H+ [cytosol] + L-Lysine [cytosol] + 1,5-Diaminopentane [extracellular space]

14. LYStiDF (LYSt5r)
   L-Lysine [extracellular space] <-> L-Lysine [cytosol]
   Genes: EQG57_RS15720 [WP_013083735_1]

15. Citrate reversible transport via symport (CITt2r)
   Citrate [extracellular space] + H+ [extracellular space] -> Citrate [cytosol] + H+ [cytosol]
   Genes: EQG57_RS19830 [WP_013084478_1]

16. CO2 transporter via diffusion (CO2t)
   CO2 [extracellular space] <-> CO2 [cytosol]
   Genes: none (spontaneous)

17. Cytidine transport in via sodium symport (CYTDt4)
   Cytidine [extracellular space] + Sodium [extracellular space] -> Cytidine [cytosol] + Sodium [cytosol]
   Genes: EQG57_RS18445 [WP_034650092_1]

18. Deoxyadenosine transport in via proton symport (DADNt2)
   Deoxyadenosine [extracellular space] + H+ [extracellular space] -> Deoxyadenosine [cytosol] + H+ [cytosol]
   Genes: EQG57_RS18445 [WP_034650092_1]

19. Deoxycytidine transport in via proton symport (DCYTt2)
   Deoxycytidine [extracellular space] + H+ [extracellular space] -> Deoxycytidine [cytosol] + H+ [cytosol]
   Genes: EQG57_RS04230 [WP_013055534_1] or EQG57_RS14980 [WP_013083603_1] or EQG57_RS18445 [WP_034650092_1]

20. D lactate transport via proton symport (D_LACt2)
   H+ [extracellular space] + D-Lactate [extracellular space] <-> H+ [cytosol] + D-Lactate [cytosol]
   Genes: WP_080743171.1

21. Deoxyribose transport via ABC system (DRIBabc)
   ATP [cytosol] + H2O [cytosol] + Deoxyribose [extracellular space] -> ADP [cytosol] + H+ [cytosol] + Phosphate [cytosol] + Deoxyribose [cytosol]
   Genes: rbsD [WP_013055631_1] and rbsB [WP_013055634_1] and EQG57_RS04715 [WP_013081941_1] and rbsC [WP_025749709_1]

22. Deoxyuridine transport in via proton symport (DURIt2)
   Deoxyuridine [extracellular space] + H+ [extracellular space] -> Deoxyuridine [cytosol] + H+ [cytosol]
   Genes: EQG57_RS18445 [WP_034650092_1]

23. Fumarate transport via proton symport (2 H) (FUMt2_2)
   Fumarate [extracellular space] + 2 H+ [extracellular space] -> Fumarate [cytosol] + 2 H+ [cytosol]
   Genes: EQG57_RS04265 [WP_013081860_1]

24. Glycolate transport via proton symport, reversible (GLYCLTt2r)
   Glycolate [extracellular space] + H+ [extracellular space] <-> Glycolate [cytosol] + H+ [cytosol]
   Genes: EQG57_RS15400 [WP_034651016_1] or WP_080743171.1

25. Glycerol transport via channel (GLYCt)
   Glycerol [cytosol] <-> Glycerol [extracellular space]
   Genes: EQG57_RS02735 [WP_013055262_1]

26. Glycine reversible transport via proton symport (GLYt2r)
   Glycine [extracellular space] + H+ [extracellular space] <-> Glycine [cytosol] + H+ [cytosol]
   Genes: EQG57_RS09125 [WP_034652933_1] or EQG57_RS07960 [WP_034653229_1] or EQG57_RS02040 [WP_034654797_1]

27. Glutathione transport (GTHRDt2)
   Reduced glutathione [extracellular space] -> Reduced glutathione [cytosol]

28. Guanine reversible transport via proton symport (GUAt2r)
   Guanine [extracellular space] + H+ [extracellular space] -> Guanine [cytosol] + H+ [cytosol]
   Genes: EQG57_RS06200 [WP_034653613_1] or EQG57_RS01400 [WP_034655329_1]

29. H2O transport via diffusion (H2Ot)
   H2O [extracellular space] <-> H2O [cytosol]
   Genes: none (spontaneous)

30. H2St
   Hydrogen sulfide [extracellular space] <-> Hydrogen sulfide [cytosol]
   Genes: none (spontaneous)

31. Hypoxanthine reversible transport via proton symport (HXANt2r)
   H+ [extracellular space] + Hypoxanthine [extracellular space] -> H+ [cytosol] + Hypoxanthine [cytosol]
   Genes: EQG57_RS06200 [WP_034653613_1] or EQG57_RS01400 [WP_034655329_1]

32. Potassium reversible transport  via proton symport (Kt2r)
   H+ [extracellular space] + Potassium [extracellular space] -> H+ [cytosol] + Potassium [cytosol]
   Genes: EQG57_RS20305 [WP_013058591_1] or EQG57_RS14815 [WP_034651203_1] or (EQG57_RS06815 [WP_013056047_1] and WP_080514716.1) or (EQG57_RS20305 [WP_013058591_1] and EQG57_RS20300 [WP_034649551_1])

33. Lactose transport via proton symport (LCTSt)
   H+ [extracellular space] + Lactose [extracellular space] <-> H+ [cytosol] + Lactose [cytosol]
   Genes: EQG57_RS07985 [WP_034653224_1]

34. L lactate reversible transport via proton symport (L_LACt2r)
   H+ [extracellular space] + L-Lactate [extracellular space] <-> H+ [cytosol] + L-Lactate [cytosol]
   Genes: EQG57_RS15400 [WP_034651016_1] or WP_080743171.1

35. L lysine reversible transport via proton symport (LYSt2r)
   H+ [extracellular space] + L-Lysine [extracellular space] -> H+ [cytosol] + L-Lysine [cytosol]
   Genes: EQG57_RS12255 [WP_013083183_1]

36. Malate transport via proton symport (2 H) (MALt2_2)
   2 H+ [extracellular space] + L-Malate [extracellular space] -> 2 H+ [cytosol] + L-Malate [cytosol]
   Genes: EQG57_RS04265 [WP_013081860_1]

37. Melibiose transport in via symport (MELIBt2)
   H+ [extracellular space] + Melibiose [extracellular space] -> H+ [cytosol] + Melibiose [cytosol]
   Genes: EQG57_RS16365 [WP_034650730_1]

38. Sodium proton antiporter  HNA is 11 (NAt3_1)
   Sodium [cytosol] + H+ [extracellular space] -> H+ [cytosol] + Sodium [extracellular space]
   Genes: EQG57_RS25790 [WP_013059592_1] or EQG57_RS25800 [WP_013059594_1] or EQG57_RS25785 [WP_013085301_1] or mnhG [WP_016765801_1] or EQG57_RS24675 [WP_025750630_1] or EQG57_RS27250 [WP_034648212_1] or EQG57_RS25805 [WP_034648544_1] or EQG57_RS25795 [WP_034648547_1] or EQG57_RS25780 [WP_034648550_1] or EQG57_RS15215 [WP_034651066_1] or EQG57_RS11450 [WP_034652302_1] or nhaC [WP_034653530_1] or EQG57_RS03750 [WP_034654357_1]

39. Sodium proton antiporter (H:NA is 1.5) (NAt3_15)
   2 Sodium [cytosol] + 3 H+ [extracellular space] -> 3 H+ [cytosol] + 2 Sodium [extracellular space]
   Genes: EQG57_RS25890 [WP_016765810_1]

40. Ammonia reversible transport (NH4t)
   Ammonium [extracellular space] <-> Ammonium [cytosol]
   Genes: EQG57_RS13815 [WP_013083425_1] or EQG57_RS15620 [WP_034650955_1] (can also be spontaneous)

41. NO transport (diffusion) (NOt)
   Nitric oxide [extracellular space] <-> Nitric oxide [cytosol]

42. O2 transport  diffusion (O2t)
   O2 [extracellular space] <-> O2 [cytosol]
   Genes: none (spontaneous)

43. Phosphate reversible transport via symport (PIt2r)
   H+ [extracellular space] + Phosphate [extracellular space] <-> H+ [cytosol] + Phosphate [cytosol]
   Genes: EQG57_RS24630 [WP_013085148_1]

44. Pantothenate reversible transport via proton symport (PNTOt2)
   H+ [extracellular space] + (R)-Pantothenate [extracellular space] <-> H+ [cytosol] + (R)-Pantothenate [cytosol]
   Genes: EQG57_RS04640 [WP_013081928_1]

45. L proline reversible transport via proton symport (PROt2r)
   H+ [extracellular space] + L-Proline [extracellular space] <-> H+ [cytosol] + L-Proline [cytosol]
   Genes: alaP [WP_013058652_1] or WP_016766451.1 or putP [WP_034653403_1] or EQG57_RS04130 [WP_034654229_1] or proP [WP_034656306_1]

46. Na+/Proline-L symporter (PROt4)
   Sodium [extracellular space] + L-Proline [extracellular space] -> Sodium [cytosol] + L-Proline [cytosol]
   Genes: WP_016766451.1

47. SO4t4 2 (SO4t4_2)
   2 Sodium [extracellular space] + Sulfate [extracellular space] -> 2 Sodium [cytosol] + Sulfate [cytosol]
   Genes: EQG57_RS01365 [WP_034654836_1]

48. Spermidine transport out via proton antiport (SPMDt3)
   Spermidine [cytosol] + H+ [extracellular space] -> H+ [cytosol] + Spermidine [extracellular space]
   Genes: norA [WP_034652886_1]

49. Succinate transport via proton symport (2 H) (SUCCt2_2)
   2 H+ [extracellular space] + Succinate [extracellular space] -> 2 H+ [cytosol] + Succinate [cytosol]
   Genes: EQG57_RS04265 [WP_013081860_1]

50. Succinate transport via proton symport (SUCCt2r)
   H+ [extracellular space] + Succinate [extracellular space] <-> H+ [cytosol] + Succinate [cytosol]
   Genes: EQG57_RS04265 [WP_013081860_1] or EQG57_RS27335 [WP_034648188_1]

51. Thymidine transport in via sodium symport (THMDt4)
   Sodium [extracellular space] + Thymidine [extracellular space] -> Sodium [cytosol] + Thymidine [cytosol]
   Genes: EQG57_RS18445 [WP_034650092_1]

52. Thiamine transport in via proton symport (THMt2)
   H+ [extracellular space] + Thiamin [extracellular space] -> H+ [cytosol] + Thiamin [cytosol]

53. Uridine transport in via proton symport (URIt2)
   H+ [extracellular space] + Uridine [extracellular space] -> H+ [cytosol] + Uridine [cytosol]
   Genes: EQG57_RS04230 [WP_013055534_1] or EQG57_RS14980 [WP_013083603_1] or EQG57_RS18445 [WP_034650092_1]

54. Uridine transport in via sodium symport (URIt4)
   Sodium [extracellular space] + Uridine [extracellular space] -> Sodium [cytosol] + Uridine [cytosol]
   Genes: EQG57_RS18445 [WP_034650092_1]

55. Ornithine transport via diffusion (ORNt)
   Ornithine [extracellular space] <-> Ornithine [cytosol]
   Genes: EQG57_RS15720 [WP_013083735_1]

56. Putrescine/ornithine antiporter (PTRCORNt7)
   Ornithine [cytosol] + Putrescine [extracellular space] <-> Putrescine [cytosol] + Ornithine [extracellular space]
   Genes: aimA [WP_034650646_1]

Genes: EQG57_RS19920, EQG57_RS07925, EQG57_RS15085, EQG57_RS17840, EQG57_RS07890, EQG57_RS02530, EQG57_RS27335, EQG57_RS04125, EQG57_RS09125, EQG57_RS01760, EQG57_RS03645, bcaP, EQG57_RS20270, EQG57_RS03400, EQG57_RS15720, EQG57_RS04265, EQG57_RS19830, EQG57_RS18445, EQG57_RS04230, EQG57_RS14980, WP_080743171.1, rbsD, rbsB, EQG57_RS04715, rbsC, EQG57_RS15400, EQG57_RS02735, EQG57_RS07960, EQG57_RS02040, EQG57_RS06200, EQG57_RS01400, EQG57_RS20305, EQG57_RS14815, EQG57_RS06815, WP_080514716.1, EQG57_RS20300, EQG57_RS07985, EQG57_RS12255, EQG57_RS16365, EQG57_RS25790, EQG57_RS25800, EQG57_RS25785, mnhG, EQG57_RS24675, EQG57_RS27250, EQG57_RS25805, EQG57_RS25795, EQG57_RS25780, EQG57_RS15215, EQG57_RS11450, nhaC, EQG57_RS03750, EQG57_RS25890, EQG57_RS13815, EQG57_RS15620, EQG57_RS24630, EQG57_RS04640, alaP, WP_016766451.1, putP, EQG57_RS04130, proP, aimA, EQG57_RS01365, norA